One subsystem of Path2Models BMID000000142496, a genome-scale metabolic model of Tistrella mobilis (strain KA081020-065): 9 reactions and 7 genes.
The model assigns no subsystems; reactions are grouped by the KEGG pathway of their KEGG reaction, so a group may be only a fragment of its pathway. Arrows are two-way because the pipeline did not curate directions.

- H(+) + alpha-D-glucose 6-phosphate(2-) + ADP <=> ATP + alpha-D-glucose in the intracellular. ATP:alpha-D-glucose 6-phosphotransferase (EC 2.7.1.1, 2.7.1.2), encoded by TMO_1348. KEGG R01786.
- H2O + alpha-D-glucose 6-phosphate(2-) <=> phosphate + alpha-D-glucose in the intracellular. alpha-D-Glucose 6-phosphate phosphohydrolase (EC 3.1.3.9), encoded by TMO_1348. KEGG R01788.
- H(+) + diphosphate(3-) + UDP-D-glucose(2-) <=> H(+) + UTP (3-) + alpha-D-glucose 1-phosphate(2-) in the intracellular. UTP:alpha-D-glucose-1-phosphate uridylyltransferase (EC 2.7.7.9), encoded by TMO_0577. KEGG R00289.
- pyruvate + D-glyceraldehyde 3-phosphate <=> 6-phosphonato-2-dehydro-3-deoxy-D-galactate(3-) in the intracellular. 2-dehydro-3-deoxy-D-galactonate-6-phosphate D-glyceraldehyde-3-phosphate-lyase (pyruvate-forming) (EC 4.1.2.21), encoded by TMO_3368. KEGG R01064.
- H(+) + ADP + 6-phosphonato-2-dehydro-3-deoxy-D-galactate(3-) <=> 2-dehydro-3-deoxy-D-galactonate + ATP in the intracellular. ATP:2-dehydro-3-deoxy-galactonokinase (EC 2.7.1.58), encoded by TMO_3367. KEGG R03387.
- sucrose + H2O <=> beta-D-fructofuranose + D-glucopyranose in the intracellular. sucrose glucohydrolase (EC 3.2.1.10, 3.2.1.20, 3.2.1.26, 3.2.1.48), encoded by TMO_c0636. KEGG R00801, R06087.
- UDP-D-glucose(2-) <=> UDP-alpha-D-galactose in the intracellular. UDP-glucose 4-epimerase (EC 5.1.3.2), encoded by TMO_a0326. KEGG R00291.
- H(+) + NADH(2-) + D-galactono-1,4-lactone <=> NAD(+) + D-galactopyranose in the intracellular. D-Galactose:NAD+ 1-oxidoreductase (EC 1.1.1.48), encoded by TMO_a0253. KEGG R01094.
- H(+) + D-galactono-1,4-lactone + NADPH <=> NADP(+) + D-galactopyranose in the intracellular. D-Galactose:NADP+ 1-oxidoreductase (EC 1.1.1.120, 1.1.1.48), encoded by TMO_a0253. KEGG R01097.

Subsystem: Galactose metabolism